Transport, Outer Membrane in an organism or community that the file does not name
Subsystem of iJO1366_heterologous (escher/escher.github.io), a genome-scale metabolic model of an organism or community that the file does not name. It holds 45 reactions.
The model file names no subsystems; reactions are grouped by the subsystem or pathway that their identifiers have in BiGG, VMH, KEGG or MetaCyc, so a group may be only a fragment of its pathway.

1. 1,4-alpha-D-glucan transport via diffusion (extracellular to periplasm) irreversible, EC 2.4.1.161
   1,4-alpha-D-glucan [extracellular space] → 1,4-alpha-D-glucan [periplasm]

2. N-acetylneuraminate transport via diffusion (extracellular to periplasm)
   N-Acetylneuraminate [extracellular space] ⇌ N-Acetylneuraminate [periplasm]

3. Adenosine transport via diffusion (extracellular to periplasm)
   Adenosine [extracellular space] ⇌ Adenosine [periplasm]

4. Adenosylcobalimin transport via ton system (extermal)
   H+ [periplasm] + Adenosylcobalamin [extracellular space] → Adenosylcobalamin [periplasm] + H+ [cytosol]

5. Aerobactin secretion (to extracellular)
   Aerobactin minus Fe3 [periplasm] + H+ [periplasm] → Aerobactin minus Fe3 [extracellular space] + H+ [cytosol]

6. Aerobactin transport via ton system (extracellular)
   H+ [periplasm] + arbtn__fe3 [extracellular space] → arbtn__fe3 [periplasm] + H+ [cytosol]

7. Cobinamide transport via ton system (extermal)
   Cobinamide [extracellular space] + H+ [periplasm] → Cobinamide [periplasm] + H+ [cytosol]

8. Cob(1)alamin transport via ton system (extermal)
   Cob(I)alamin [extracellular space] + H+ [periplasm] → Cob(I)alamin [periplasm] + H+ [cytosol]

9. Chloramphenicol transport via TolC system
   Chloramphenicol [periplasm] + H+ [periplasm] → Chloramphenicol [extracellular space] + H+ [cytosol]

10. Coprogen transport via ton system (extracellular)
   Coprogen [extracellular space] + H+ [periplasm] → Coprogen [periplasm] + H+ [cytosol]

11. Copper transport out via proton antiport
   H+ [extracellular space] + Cu+ [cytosol] → Cu+ [extracellular space] + H+ [cytosol]

12. Deoxyadenosine transport via diffusion (extracellular to periplasm)
   dad__2 [extracellular space] ⇌ dad__2 [periplasm]

13. Deoxycytidine transport via diffusion (extracellular to periplasm)
   Deoxycytidine [extracellular space] ⇌ Deoxycytidine [periplasm]

14. Fatty acid (dodecanoate) transport via facilitated irreversible diffusion (extracellular to periplasm)
   Dodecanoate (n-C12:0) [extracellular space] → Dodecanoate (n-C12:0) [periplasm]

15. Doxorubicin transport via TolC system
   Doxorubicin [periplasm] + H+ [periplasm] → Doxorubicin [extracellular space] + H+ [cytosol]

16. Deoxyuridine transport via diffusion (extracellular to periplasm)
   Deoxyuridine [extracellular space] ⇌ Deoxyuridine [periplasm]

17. Ferric-dicitrate transport via ton system (extracellular)
   H+ [periplasm] + Fe(III)dicitrate [extracellular space] → Fe(III)dicitrate [periplasm] + H+ [cytosol]

18. Ferric 2,3-dihydroxybenzoylserine transport via ton system (extracellular)
   Ferric 2,3-dihydroxybenzoylserine [extracellular space] + H+ [periplasm] → Ferric 2,3-dihydroxybenzoylserine [periplasm] + H+ [cytosol]

19. Fe(III)hydroxamine transport via ton system (extracellular)
   H+ [periplasm] + Fe(III)hydroxamate [extracellular space] → Fe(III)hydroxamate [periplasm] + H+ [cytosol]

20. Ferrichrome transport via ton system (extracellular)
   Ferrichrome [extracellular space] + H+ [periplasm] → H+ [cytosol] + Ferrichrome [periplasm]

21. Fe-enterobactin transport via ton system (extracellular)
   Fe-enterobactin [extracellular space] + H+ [periplasm] → H+ [cytosol] + Fe-enterobactin [periplasm]

22. Ferroxamine transport via ton system (extracellular)
   Generic ferrioxamine-Fe-III [extracellular space] + H+ [periplasm] → Generic ferrioxamine-Fe-III [periplasm] + H+ [cytosol]

23. Fusidic acid transport via TolC system
   Fusidic acid [periplasm] + H+ [periplasm] → Fusidic acid [extracellular space] + H+ [cytosol]

24. Guanine transport via diffusion (extracellular to periplasm)
   Guanine [extracellular space] ⇌ Guanine [periplasm]

25. Hexadecanoate transport via facilitated irreversible diffusion (extracellular to periplasm)
   Hexadecanoate (n-C16:0) [extracellular space] → Hexadecanoate (n-C16:0) [periplasm]

26. Hexadecenoate transport via facilitated irreversible diffusion (extracellular to periplasm)
   Hexadecenoate (n-C16:1) [extracellular space] → Hexadecenoate (n-C16:1) [periplasm]

27. Inosine transport via diffusion (extracellular to periplasm)
   Inosine [extracellular space] ⇌ Inosine [periplasm]

28. Maltohexaose transport via diffusion (extracellular to periplasm) irreversible
   Maltohexaose [extracellular space] → Maltohexaose [periplasm]

29. MaltopentaoseMaltotriose transport via diffusion (extracellular to periplasm) irreversible
   Maltopentaose [extracellular space] → Maltopentaose [periplasm]

30. Maltotriose transport via diffusion (extracellular to periplasm) irreversible
   Maltotriose [extracellular space] → Maltotriose [periplasm]

31. MaltotetraoseMaltotriose transport via diffusion (extracellular to periplasm) irreversible
   Maltotetraose [extracellular space] → Maltotetraose [periplasm]

32. MaltoseMaltotriose transport via diffusion (extracellular to periplasm) irreversible
   Maltose [extracellular space] → Maltose [periplasm]

33. Minocycline transport via TolC system
   H+ [periplasm] + Minocycline [periplasm] → Minocycline [extracellular space] + H+ [cytosol]

34. Myo-inositol phosphate transport via diffusion (extracellular to periplasm)
   Myo-Inositol hexakisphosphate [extracellular space] → Myo-Inositol hexakisphosphate [periplasm]

35. Octadecanoate transport via facilitated irreversible diffusion (extracellular to periplasm)
   Octadecanoate (n-C18:0) [extracellular space] → Octadecanoate (n-C18:0) [periplasm]

36. Octadecenoate (n-C18:1) transport via facilitated irreversible diffusion (extracellular to periplasm)
   Octadecenoate (n-C18:1) [extracellular space] → Octadecenoate (n-C18:1) [periplasm]

37. Protoheme transport irreversible out via diffusion (periplasm to extracellular)
   Protoheme [periplasm] → Protoheme [extracellular space]

38. Tetradecanoate transport via facilitated irreversible diffusion (extracellular to periplasm)
   Tetradecanoate (n-C14:0) [extracellular space] → Tetradecanoate (n-C14:0) [periplasm]

39. Tetradecenoate transport via facilitated irreversible diffusion (extracellular to periplasm)
   Tetradecenoate (n-C14:1) [extracellular space] → Tetradecenoate (n-C14:1) [periplasm]

40. Tetracycline transport via TolC system
   Tetracycline [periplasm] + H+ [periplasm] → Tetracycline [extracellular space] + H+ [cytosol]

41. Uridine transport via diffusion (extracellular to periplasm)
   Uridine [extracellular space] ⇌ Uridine [periplasm]

42. Novobiocin transport via diffusion (extracellular to periplasm)
   Novobiocin [extracellular space] ⇌ Novobiocin [periplasm]

43. Novobiocin transport via TolC system
   H+ [periplasm] + Novobiocin [periplasm] → Novobiocin [extracellular space] + H+ [cytosol]

44. Rifampin transport via diffusion (extracellular to periplasm)
   Rifampin [extracellular space] ⇌ Rifampin [periplasm]

45. Rifampin transport via TolC system
   Rifampin [periplasm] + H+ [periplasm] → Rifampin [extracellular space] + H+ [cytosol]